CS_bin_15_pep (JianfengLiu1/Biohydrogen_GEMs_iMeta): Nucleotides
Organism: an organism or community that the file does not name
3 reactions and 3 genes.
The model file names no subsystems; reactions are grouped by the subsystem or pathway that their identifiers have in BiGG, VMH, KEGG or MetaCyc, so a group may be only a fragment of its pathway.

1. Adenylate kinase (d form) (ADKd)
   DAMP + DATP <-> 2 DADP  (cytosol)
   Genes: CS_bin_15_GM000186 or CS_bin_15_GM000187
   MetaNetX MNXR95454

2. Nucleoside-diphosphate kinase (ATP dIDP) (NDPK10), EC 2.7.4.6
   ATP + DIDP; 2'-deoxyinosine-5'-diphosphate(3-) <-> ADP + DITP(4-)  (cytosol)
   Genes: CS_bin_15_GM000187
   Rhea 30939, 30940; KEGG R03530; MetaNetX MNXR101934

3. Sulfate adenylyltransferase (SADT), EC 2.7.7.4
   ATP + H+ + Sulfate -> Adenosine 5'-phosphosulfate + Diphosphate  (cytosol)
   Genes: CS_bin_15_GM001955
   Rhea 18133, 18134; KEGG R00529; MetaNetX MNXR104240

Genes: CS_bin_15_GM000186, CS_bin_15_GM000187, CS_bin_15_GM001955